A KEGG organism pathway
Organism: Escherichia coli O81 ED1a (commensal) (Prokaryotes > Bacteria > Enterobacteria > Escherichia)
Projected from a reference pathway through KEGG orthologs, so not all of it need apply to this organism.

[Reactions]
  L-Glutamine => L-Glutamate. L-Glutamine + H2O <=> L-Glutamate + Ammonia (R00256, EC 3.5.1.2). Catalysed by glutaminase: ybaS (ECED1_0511).
  L-Glutamate <=> D-Glutamate (R00260, EC 5.1.1.3). Catalysed by glutamate racemase: murI (ECED1_4676).
  UDP-N-acetylmuramoyl-L-alanine + D-Glutamate => UDP-N-acetylmuramoyl-L-alanyl-D-glutamate. ATP + UDP-N-acetylmuramoyl-L-alanine + D-Glutamate <=> ADP + Orthophosphate + UDP-N-acetylmuramoyl-L-alanyl-D-glutamate (R02783, EC 6.3.2.9). Catalysed by UDP-N-acetylmuramoylalanine--D-glutamate ligase: murD (ECED1_0089).
  D-Glutamine => D-Glutamate. D-Glutamine + H2O <=> D-Glutamate + Ammonia (R01579, EC 3.5.1.2). Catalysed by glutaminase: ybaS.
  UDP-N-acetylmuramate => UDP-N-acetylmuramoyl-L-alanine. ATP + UDP-N-acetylmuramate + L-Alanine <=> ADP + Orthophosphate + UDP-N-acetylmuramoyl-L-alanine (R03193, EC 6.3.2.8). Catalysed by UDP-N-acetylmuramate--alanine ligase: murC (ECED1_0092).

[Compounds on the reference map, across all species]
L-Glutamate; 2-Oxoglutarate; L-Glutamine; D-Glutamate; UDP-N-acetylmuramoyl-L-alanyl-D-glutamate; D-Glutamine; UDP-N-acetylmuramate; UDP-N-acetylmuramoyl-L-alanine; 5-Oxo-D-proline; D-Glutamyl-peptide; 5-D-Glutamyl-D-glutamyl-peptide; Poly-gamma-D-glutamate

This pathway is D-Glutamine and D-glutamate metabolism - Escherichia coli O81 ED1a (commensal).
KEGG pathway ecq00471
Class: Metabolism > Metabolism of other amino acids
